Arginine biosynthesis - Mucilaginibacter sp. KACC 22063
KEGG pathway muci00220
Organism: Mucilaginibacter sp. KACC 22063 (Prokaryotes > Bacteria > Bacteroidota > Mucilaginibacter)
The steps and any description are KEGG's general ones. This genome's genes are matched to them by orthology.
Only part of this genome's gene assignments is listed here.
Class: Metabolism > Amino acid metabolism

## Reactions
- L-Citrulline + L-Aspartate => N-(L-Arginino)succinate. ATP + L-Citrulline + L-Aspartate <=> AMP + Diphosphate + N-(L-Arginino)succinate (R01954, EC 6.3.4.5). Catalysed by argininosuccinate synthase: argG (PQ461_12570).
- L-Glutamine => Carbamoyl phosphate. 2 ATP + L-Glutamine + HCO3- + H2O <=> 2 ADP + Orthophosphate + L-Glutamate + Carbamoyl phosphate (R00575, EC 6.3.5.5). Catalysed by carbamoyl-phosphate synthase large subunit: carB (PQ461_00620); carbamoyl-phosphate synthase small subunit: carA (PQ461_17555).
- L-Glutamine => Ammonia. L-Glutamine + H2O <=> L-Glutamate + Ammonia (R00256, EC 6.3.5.5). Catalysed by carbamoyl-phosphate synthase large subunit: carB; carbamoyl-phosphate synthase small subunit: carA.
